AGORA2 Escherichia coli 99 1775: Thiamine metabolism
Organism: Escherichia coli 99 1775
15 reactions and 22 genes.

1. 4-amino-5-hydroxymethyl-2-methylpyrimidine synthetase (AHMMPS)
   5-amino-1-(5-phospho-D-ribosyl)imidazole + H2O -> 4-Amino-5-hydroxymethyl-2-methylpyrimidine + glycolaldehyde + 0.5 O2 + phosphate  (cytosol)
   Genes: BB93_RS03175

2. hydroxymethylpyrimidine kinase (ATP) (HMPK1), EC 2.7.1.49
   4-Amino-5-hydroxymethyl-2-methylpyrimidine + ATP -> 4-Amino-2-methyl-5-phosphomethylpyrimidine + ADP + H+  (cytosol)
   Genes: BB93_RS12205

3. phosphomethylpyrimidine kinase (PMPK), EC 2.7.4.7
   4-Amino-2-methyl-5-phosphomethylpyrimidine + ATP -> 2-Methyl-4-amino-5-hydroxymethylpyrimidine diphosphate + ADP  (cytosol)
   Genes: 1005438.3.2495_18.peg

4. thiamine-phosphate diphosphorylase (TMPPP), EC 2.5.1.3
   2-Methyl-4-amino-5-hydroxymethylpyrimidine diphosphate + 4-Methyl-5-(2-phosphoethyl)-thiazole + H+ -> Diphosphate + Thiamin monophosphate  (cytosol)
   Genes: BB93_RS03180

5. Thiamin Phosphatase (THMP), EC 3.1.3.1, 3.1.3.100, 3.1.3.2
   H2O + Thiamin monophosphate -> phosphate + Thiamin  (cytosol)
   Genes: WP_001302045.1

6. thiamine kinase (TMK), EC 2.7.1.89
   ATP + Thiamin -> ADP + H+ + Thiamin monophosphate  (cytosol)
   Genes: BB93_RS17185 or WP_001116570.1

7. thiamine-phosphate kinase (TMPK), EC 2.7.4.16
   ATP + Thiamin monophosphate -> ADP + Thiamine diphosphate  (cytosol)
   Genes: BB93_RS21255 or WP_000742111.1

8. Thiamine-phosphate diphosphorylase (TMPPP_1)
   2-Methyl-4-amino-5-hydroxymethylpyrimidine diphosphate + 4-Methyl-5-[2-(phosphonooxy)ethyl]-1,3-thiazole-2-carboxylate + 2 H+ <-> CO2 + Diphosphate + Thiamin monophosphate  (cytosol)
   Genes: 1005438.3.4452_5.peg

9. thiaminase (TMN), EC 3.5.99.2
   H2O + Thiamin -> 4-Amino-5-hydroxymethyl-2-methylpyrimidine + 4-Methyl-5-(2-hydroxyethyl)-thiazole + H+  (cytosol)
   Genes: WP_001237072.1 or BB93_RS20215

10. hydroxyethylthiazole kinase (HETZK), EC 2.7.1.50
   4-Methyl-5-(2-hydroxyethyl)-thiazole + ATP -> 4-Methyl-5-(2-phosphoethyl)-thiazole + ADP + H+  (cytosol)
   Genes: BB93_RS12200 or WP_001195634.1

11. 4-amino-2-methyl-5-phosphomethylpyrimidine synthetase (AMPMS2)
   5-amino-1-(5-phospho-D-ribosyl)imidazole + H2O + NAD+ -> 4-Amino-2-methyl-5-phosphomethylpyrimidine + 2 Formate + 3 H+ + NADH  (cytosol)

12. 4-amino-2-methyl-5-phosphomethylpyrimidine synthetase (AMPMS3)
   5-amino-1-(5-phospho-D-ribosyl)imidazole + S-Adenosyl-L-methionine -> 4-Amino-2-methyl-5-phosphomethylpyrimidine + carbon monoxide + 5-Deoxyadenosine + Formate + 2 H+ + L-methionine  (cytosol)
   Genes: 1005438.3.4453_16.peg

13. tRNA uracil 4-sulfurtransferase (THII)
   Adenylyl-[ThiS protein] + S-sulfanylcysteine-[IscS protein] + NADPH <-> AMP + HS-[IscS protein] + NADP+ + Thiocarboxy-[ThiS protein]  (cytosol)
   Genes: 1005438.3.516_15.peg

14. Thiazole synthase (DXYTST)
   1-deoxy-D-xylulose 5-phosphate + Iminoglycine + Thiocarboxy-[ThiS protein] <-> 2-[(2R,5Z)-2-Carboxy-4-methylthiazol-5(2H)-ylidene]ethyl phosphate + 2 H2O + H+ + [ThiS protein]  (cytosol)
   Genes: 1005438.3.4449.peg

15. thiazole phosphate synthesis (THZPSN)
   ATP + L-cysteine + 1-deoxy-D-xylulose 5-phosphate + L-tyrosine -> 4-Hydroxy-benzyl alcohol + 4-Methyl-5-(2-phosphoethyl)-thiazole + L-alanine + AMP + CO2 + H2O + H+ + Diphosphate  (cytosol)
   Genes: unknown gene and BB93_RS03185 and WP_000144581.1 and unknown gene and BB93_RS03195 and (BB93_RS03190 or WP_001166238.1)

Genes: BB93_RS03175, 1005438.3.4453_16.peg, 1005438.3.4449.peg, BB93_RS12200, WP_001195634.1, BB93_RS12205, 1005438.3.2495_18.peg, 1005438.3.516_15.peg, WP_001302045.1, BB93_RS03185, WP_000144581.1, BB93_RS03195, BB93_RS03190, WP_001166238.1, BB93_RS17185, WP_001116570.1, WP_001237072.1, BB93_RS20215, BB93_RS21255, WP_000742111.1, BB93_RS03180, 1005438.3.4452_5.peg